B_longum_subsp_infantis (behzadk/ParaGEM), a genome-scale metabolic model of an organism or community that the file does not name: subsystems with one or two reactions
The model file names no subsystems; reactions are grouped by the subsystem or pathway that their identifiers have in BiGG, VMH, KEGG or MetaCyc, so a group may be only a fragment of its pathway.

PHAs Metabolism
- (R)-3-Hydroxyhexanoyl-[acyl-carrier protein] + CoA <=> Acyl carrier protein + (R)-Hydroxyhexanoyl-CoA in the cytosol. 3 Hydroxyacyl ACPCoA Transacylase, no gene assigned.
- 3-Oxohexanoyl-CoA + H+ + NADPH <=> NADP+ + (R)-Hydroxyhexanoyl-CoA in the cytosol. 3R  3 Hydroxyacyl CoANADP oxidoreductase (EC 1.1.1.36), no gene assigned.

Aminosugars metabolism
- N-Acetyl-D-glucosamine 6-phosphate <=> N-Acetyl-D-glucosamine 1-phosphate in the cytosol. Phosphoacetylglucosamine mutase (EC 5.4.2.3), encoded by BAJ69686_1.

Carbohydrate Metabolism
- (S)-2-Acetolactate + H+ => CO2 + R Acetoin in the cytosol. Acetolactate decarboxylase (EC 4.1.1.5), encoded by BAJ69889_1.

Alternate Carbon, Butanediol Metabolism
- CoA + NAD+ + R Acetoin => Acetaldehyde + Acetyl-CoA + H+ + NADH in the cytosol. Acetoin dehydrogenase, no gene assigned.

Pyruvate Met
- Acetyl phosphate + H2O => Acetate + H+ + Phosphate in the cytosol. Acylphosphatase (2) (EC 3.6.1.7), encoded by BAJ68430_1.

Nucleotide Metabolism
- AMP + Inorganic triphosphate <=> ADP + Diphosphate in the cytosol. Adenylate kinase (Inorganic triphosphate) (EC 2.7.4.3), encoded by BAJ69866_1.
- ATP + Ammonium + UTP => ADP + CTP + 2 H+ + Phosphate in the cytosol. CTP synthase  NH3 (EC 6.3.4.2), encoded by BAJ69232_1.

Nucleotides
- DAMP + DATP <=> 2 DADP in the cytosol. Adenylate kinase (d form), encoded by BAJ69866_1.

Coenzymes and prosthetic groups
- 5-amino-1-(5-phospho-D-ribosyl)imidazole + H2O => 4-Amino-5-hydroxymethyl-2-methylpyrimidine + Glycolaldehyde + 0.5 O2 + Phosphate in the cytosol. 4 amino 5 hydroxymethyl 2 methylpyrimidine synthetase, encoded by BAJ68402_1.

Purine metabolism (De novo)
- 5-amino-1-(5-phospho-D-ribosyl)imidazole + ATP + CO2 + H2O => 5-amino-1-(5-phospho-D-ribosyl)imidazole-4-carboxylate + ADP + 2 H+ + Phosphate in the cytosol. Phosphoribosylaminoimidazole carboxylase  ATP dependent, encoded by BAJ69631_1 and BAJ69632_1.

Glycerolipid metabolism
- D-Glyceraldehyde + H+ + NADPH => Glycerol + NADP+ in the cytosol. Alcohol dehydrogenase  glycerol  NADP (EC 1.1.1.72), encoded by BAJ67974_1 or BAJ69481_1.
- D-Glyceraldehyde + H2O + NAD+ => (R)-Glycerate + 2 H+ + NADH in the cytosol. D-Glyceraldehyde dehydrogenase (EC 1.2.1.3), encoded by BAJ69611_1.

Redox Metabolism
- Formaldehyde + H2O + NAD+ => Formate + 2 H+ + NADH in the cytosol. Aldehyde dehydrogenase  formaldehyde  NAD (EC 1.2.1.46), encoded by BAJ69562_1.

Starch metabolism
- 199 H2O + Amylose (n=300 repeat units, alpha-1,4-glc) => 100 D-Glucose + 100 Maltose in the extracellular space. Amylose hydrolysis by alpha-1,4-amylase, encoded by BAJ67880_1.

Starch and sucrose metabolism
- H2O + Cellobiose => 2 D-Glucose in the cytosol. Beta-glucosidase (EC 3.2.1.74), encoded by BAJ68223_1.
- H2O + Maltose => 2 D-Glucose in the cytosol. Alpha glucosidase (EC 3.2.1.20), encoded by BAJ67734_1 or BAJ67880_1 or BAJ70103_1.

Glycerolipid Synthesis
- H2O + CDP-Diacylglycerol Hp specific => CMP + 2 H+ + Phosphatidic acid Hp specific in the cytosol. CDAPPA HP (EC 3.6.1.26), no gene assigned.
- CTP + H+ + Phosphatidic acid Hp specific <=> Diphosphate + CDP-Diacylglycerol Hp specific in the cytosol. DASYN HP (EC 2.7.7.41), encoded by BAJ68672_1.

Cellulose Metabolism
- 2 H2O + Cellulose (n=6 repeating units) => 3 Cellobiose in the cytosol. Celluase, no gene assigned.

Pyrimidine metabolism
- DCMP + H+ + H2O <=> DUMP + Ammonium in the cytosol. DCMP deaminase (EC 3.5.4.12), no gene assigned.
- CTP + H+ + H2O => Ammonium + UTP in the cytosol. DCTP deaminase (EC 3.5.4.13), encoded by BAJ70113_1.

Secondary transporters
- 2-Dehydro-3-deoxy-D-gluconate [extracellular space] + H+ [extracellular space] <=> 2-Dehydro-3-deoxy-D-gluconate [cytosol] + H+ [cytosol]. 2-dehydro-3-deoxy-D-gluconate transport via proton symport, reversible, no gene assigned.
- H+ [extracellular space] + D-Sorbitol [extracellular space] => H+ [cytosol] + D-Sorbitol [cytosol]. D sorbitol transport in via proton symport, no gene assigned.

Purine metabolism
- ATP + Deoxyguanosine => ADP + DGMP + H+ in the cytosol. Deoxyguanosine kinase (EC 2.7.1.113, 2.7.1.145, 2.7.1.74), no gene assigned.
- Guanosine + H2O => Guanine + D-Ribose in the cytosol. Gnnuc (EC 3.2.2.8), encoded by BAJ67975_1.

Folate biosynthesis
- Dihydroneopterin => Glycolaldehyde + 2 Amino 4 hydroxy 6 hydroxymethyl 7 8 dihydropteridine in the cytosol. Dihydroneopterin aldolase, encoded by BAJ68150_1.
- Chorismate + Ammonium => 4-amino-4-deoxychorismate + H2O in the cytosol. PABB (EC 2.6.1.85), no gene assigned.

Riboflavin metabolism
- GTP + 3 H2O => Formate + 2 H+ + Diphosphate + 2 5 Diamino 6 hydroxy 4 5 phosphoribosylamino pyrimidine in the cytosol. GTP cyclohydrolase II, encoded by BAJ67989_1.
- H+ + H2O + 2 5 Diamino 6 hydroxy 4 5 phosphoribosylamino pyrimidine => 5-Amino-6-(5'-phosphoribosylamino)uracil + Ammonium in the cytosol. Diaminohydroxyphosphoribosylaminopyrimidine deaminase, encoded by BAJ67987_1.

Fatty Acid Degradation
- ATP + CoA + Tetradecanoate (n-C14:0) => AMP + Diphosphate + Tetradecanoyl-CoA (n-C14:0CoA) in the cytosol. Fatty acid  CoA ligase  tetradecanoate, no gene assigned.
- ATP + CoA + Octadecanoate (n-C18:0) => AMP + Diphosphate + Stearyl CoA n C180CoA in the cytosol. Fatty acid  CoA ligase  octadecanoate (EC 6.2.1.3), no gene assigned.

Fatty acid activation
- ATP + CoA + Hexadecanoate (n-C16:0) => AMP + Palmitoyl-CoA (n-C16:0CoA) + Diphosphate in the cytosol. Fatty acid  CoA ligase  hexadecanoate (EC 6.2.1.3), encoded by BAJ68030_1 or BAJ69217_1.
- ATP + CoA + Octanoate (n-C8:0) => AMP + Octanoyl-CoA (n-C8:0CoA) + Diphosphate in the cytosol. Fatty-acid--CoA ligase (octanoate) (EC 6.2.1.3), no gene assigned.

Teichoic acid biosynthesis
- CTP + Glycerol 3-phosphate + H+ => Diphosphate + CDPglycerol in the cytosol. Glycerol-3-phosphate cytidylyltransferase (EC 2.7.7.39), encoded by BAJ70070_1.

Glucan Metabolism
- 3 H2O + Beta-1,3/1,4-glucan (Barley, n=4, Glc beta1->3,4 Glc) => 4 D-Glucose in the cytosol. Glucan hydrolysis by beta-1,4- and beta-1,3 glucosidase, encoded by BAJ68223_1.
- 5 H2O + Beta-1,3/1,4-glucan (Barley, n=6, Glc beta1->3,4 Glc) => 6 D-Glucose in the cytosol. Glucan hydrolysis by beta-1,4- and beta-1,3 glucosidase, encoded by BAJ68223_1.

DGLU transport
- H+ [extracellular space] + D-Glutamate [extracellular space] => D-Glutamate [cytosol] + H+ [cytosol]. D glutamate transport in via proton symport, no gene assigned.

Glyoxylate Metabolism
- ATP + (R)-Glycerate => 3-Phospho-D-glycerate + ADP + H+ in the cytosol. Glycerate kinase (EC 2.7.1.31), encoded by BAJ69117_1.

Glycogen Metabolism
- 1124 H2O + Glycogen (n=1500 repeat units) (glc alpha 1,4/6 glc) => 750 D-Glucose + 375 Maltose in the extracellular space. Glycogen hydrolysis by samylases, encoded by BAJ67880_1.

Nitrogen metabolism
- CO2 + H2O <=> Carbonic acid in the cytosol. Carboxylic acid dissociation, encoded by BAJ67629_1.
- 3 Ubiquinol-8 [cytosol] + 2 H+ [periplasm] + Nitrite [periplasm] => 3 Ubiquinone-8 [cytosol] + 2 H2O [periplasm] + Ammonium [periplasm]. Nitrite Reductase (Ubiquinole-8, periplasm), no gene assigned.

Butanoate metabolism
- CO2 + H2O <=> H+ + Bicarbonate in the cytosol. HCO3 equilibration reaction (EC 4.2.1.1), encoded by BAJ67629_1 (can also be spontaneous).

Tyrosine metabolism
- 2-Hydroxyhepta-2-4-dienedioate <=> 2-Oxohept-3-ene-1,7-dioate in the cytosol. 2-hydroxyhepta-2,4-diene-1,7-dioate isomerase, encoded by BAJ70023_1.

Glycine, serine, alanine, and threonine metabolism
- L-Homoserine + NAD+ <=> L-Aspartate 4-semialdehyde + H+ + NADH in the cytosol. HSDx (EC 1.1.1.3), encoded by BAJ69968_1.
- L-Threonine => Acetaldehyde + Glycine in the cytosol. Threonine aldolase (EC 4.1.2.5), encoded by BAJ69585_1.

Central Metabolism
- Butanoyl-CoA <=> Isobutyryl-CoA in the cytosol. Isobutyryl-CoA mutase (EC 5.4.99.13), no gene assigned.

Laminarine Metabolism
- H2O + Laminaribiose => 2 D-Glucose in the cytosol. Laminaribiase, encoded by BAJ68223_1.

Vitamins and Cofactor Biosynthesis
- 2-C-methyl-D-erythritol 2,4-cyclodiphosphate + H+ + Ferredoxin (reduced form 4:2) => 1-hydroxy-2-methyl-2-(E)-butenyl 4-diphosphate + H2O + Ferredoxin (oxidized form 4:2) in the cytosol. 2C-methyl-D-erythritol 2,4 cyclodiphosphate dehydratase, encoded by BAJ68387_1.
- D-4'-Phosphopantothenate + CTP + L-Cysteine => N-((R)-4-Phosphopantothenoyl)-L-cysteine + CDP + H+ + Phosphate in the cytosol. Phosphopantothenate-cysteine ligase (EC 6.3.2.5), encoded by BAJ69666_1.

Photosynthesis
- H+ + NADPH + 0.5 O2 => H2O + NADP+ in the cytosol. Mehler reaction (EC 1.6.3.2), encoded by BAJ69688_1.

Inositol phosphate metabolism
- D-Glucose 6-phosphate => 1D-myo-Inositol 1-phosphate in the cytosol. Myo Inositol 1 phosphate synthase (EC 5.5.1.4), no gene assigned.

Nicotinate and nicotinamide metabolism
- H+ + Nicotinate + 5-Phospho-alpha-D-ribose 1-diphosphate => Nicotinate D-ribonucleotide + Diphosphate in the cytosol. NAPRTase (EC 2.4.2.11), encoded by BAJ68010_1.

Biomass and maintenance functions
- ATP + H2O => ADP + H+ + Phosphate in the cytosol. Nucleoside-triphosphatase (ATP) (EC 3.6.4.9), encoded by BAJ67739_1 or BAJ68401_1.
- ATP + H2O => ADP + H+ + Phosphate in the cytosol. ATP maintenance requirement (EC 3.6.1.15, 3.6.1.3, 3.6.1.5), spontaneous (no gene).

Amino Acid Metabolism
- Glyceraldehyde 3-phosphate + L-Glutamine + Alpha-D-Ribose 5-phosphate => L-Glutamate + H+ + 3 H2O + Phosphate + Pyridoxal 5'-phosphate in the cytosol. Pyridoxal-5-phosphate synthase, encoded by BAJ69645_1 and BAJ69646_1.
- N2-Acetyl-L-ornithine + L-Glutamate <=> N-Acetyl-L-glutamate + Ornithine in the cytosol. Ornithine transacetylase (EC 2.3.1.35), encoded by BAJ68362_1 or BAJ69525_1.

TCA cycle
- ATP + Bicarbonate + Pyruvate => ADP + H+ + Oxaloacetate + Phosphate in the cytosol. Pyruvate carboxylase (EC 6.4.1.1), encoded by BAJ68577_1.
- NAD+ + Dihydrolipoamide => H+ + NADH + Lipoamide in the cytosol. Pyruvate dehydrogenase (dihydrolipoamide dehydrogenase) reversible (EC 1.8.1.4), encoded by BAJ69536_1.

Gluconeogenesis
- H+ + Pyruvate + Lipoamide => CO2 + S-Acetyldihydrolipoamide in the cytosol. Pyruvate dehydrogenase (lipoamide) (EC 1.2.4.1), no gene assigned.
- CoA + S-Acetyldihydrolipoamide <=> Acetyl-CoA + Dihydrolipoamide in the cytosol. Pyruvate dehydrogenase (dihydrolipoamide) reversible (EC 2.3.1.12), no gene assigned.

Respiration
- ATP + Diphosphate => ADP + Inorganic triphosphate in the cytosol. Polyphosphate kinase, encoded by BAJ68318_1 or BAJ69981_1.
- ATP + Phosphate => ADP + Diphosphate in the cytosol. Polyphosphate kinase, encoded by BAJ68318_1.

Nucleotides and nucleic acids
- ATP + 2-(Formamido)-N1-(5-phospho-D-ribosyl)acetamidine => ADP + 5-amino-1-(5-phospho-D-ribosyl)imidazole + H+ + Phosphate in the cytosol. Phosphoribosylaminoimidazole synthetase (EC 6.3.3.1), encoded by BAJ69609_1.

Raffinose Metabolism
- H2O + Raffinose => D-Fructose + Melibiose in the cytosol. Raffinose hydrolyzing enzyme (EC 3.2.1.26), encoded by BAJ68394_1 or BAJ69710_1.

Alternate Carbon source
- H2O + Raffinose => D-Fructose + Melibiose in the periplasm. Raffinose hydrolase (EC 3.2.1.26), encoded by BAJ68394_1.

Fructose and mannose metabolism
- NAD+ + D-Sorbitol => D-Fructose + H+ + NADH in the cytosol. D sorbitol dehydrogenase  D fructose producing (EC 1.1.1.15), encoded by BAJ69562_1.

Glycogen and sucrose metabolism
- D-Fructose 6-phosphate + UDPglucose => H+ + Sucrose 6-phosphate + UDP in the cytosol. Sucrose phosphate synthase (EC 2.4.1.14), no gene assigned.

Glyoxylate and dicarboxylate metabolism
- Glyoxylate + L-Serine <=> Glycine + Hydroxypyruvate in the cytosol. Serine-glyoxilate aminotransferase (EC 2.6.1.45), no gene assigned.

Oxidoreduction of electron transfer metabolites
- H+ + NADPH + Succinyl-CoA <=> CoA + NADP+ + Succinic semialdehyde in the cytosol. Succinyl-coA reductase (NADPH) (EC 1.2.1.76), no gene assigned.

Phosphate and sulfur
- 3 H2O + Hydrogen sulfide + 3 NADP+ <=> 4 H+ + 3 NADPH + Sulfite in the cytosol. Sulfite reductase  NADPH2 (EC 1.8.1.2), encoded by BAJ68092_1. Closed in the default model.

Sulfur metabolism
- 3 Menaquinol 8 [cytosol] + 2 H+ [periplasm] + Sulfite [periplasm] => 3 Menaquinone 8 [cytosol] + 3 H2O [periplasm] + Hydrogen sulfide [periplasm]. Sulfite reductase (menaquinol) periplasmic, no gene assigned.
- 2 Reduced glutathione + Thiosulfate <=> Oxidized glutathione + Hydrogen sulfide + Sulfite in the cytosol. Thiosulfate Reductase (EC 2.8.1.3), no gene assigned.

Cell wall biosynthesis
- 2 H2O + UDP-N-acetyl-D-glucosamine => N-Acetyl-D-glucosamine + 2 H+ + Phosphate + UMP in the cytosol. Tag O reaction for initiation of teichoic acid, no gene assigned.

Cofactor and Prosthetic Group Metabolism
- Hydrogen peroxide + Reduced thioredoxin => 2 H2O + Oxidized thioredoxin in the cytosol. Hydrogen peroxide reductase (thioredoxin) (EC 1.11.1.16), encoded by BAJ69102_1 and BAJ69732_1.

ATP-driven transport
- ATP [cytosol] + H2O [cytosol] + L-Threonine [extracellular space] => ADP [cytosol] + H+ [cytosol] + Phosphate [cytosol] + L-Threonine [cytosol]. L-threonine transport via ABC system, encoded by BAJ68174_1 and BAJ68175_1 and BAJ68176_1 and BAJ68177_1 and BAJ68178_1.

Nucleotide interconversion
- DUMP + Reduced FMN + 5,10-Methylenetetrahydrofolate => DTMP + FMN + 5,6,7,8-Tetrahydrofolate in the cytosol. TMDSf (EC 2.1.1.45), no gene assigned.

Thiamine metabolism
- H2O + Thiamin => 4-Amino-5-hydroxymethyl-2-methylpyrimidine + 4-Methyl-5-(2-hydroxyethyl)-thiazole + H+ in the cytosol. Thiaminase (EC 3.5.99.2), encoded by BAJ69089_1.

Tryptophan metabolism
- 2-Oxoglutarate + L-Tryptophan <=> L-Glutamate + Indolepyruvate in the cytosol. Tryptophan transaminase (EC 2.6.1.27), encoded by BAJ68530_1 or BAJ69644_1.